# Benzoate degradation - Staphylococcus aureus subsp. aureus ECT-R 2 (MSSA)
KEGG pathway suc00362
Organism: Staphylococcus aureus subsp. aureus ECT-R 2 (MSSA) (Prokaryotes > Bacteria > Bacilli > Staphylococcus)
Derived from the reference map by orthology, which does not show that the pathway is active here.
Class: Metabolism > Xenobiotics biodegradation and metabolism

## Reactions
  Catechol => 2-Hydroxymuconate semialdehyde. Catechol + Oxygen <=> 2-Hydroxymuconate semialdehyde (R00816, EC 1.13.11.2). Catalysed by catechol 2,3-dioxygenase: ECTR2_1050, ECTR2_2374.
  2-Hydroxymuconate <=> gamma-Oxalocrotonate (R03966, EC 5.3.2.6). Catalysed by 4-oxalocrotonate tautomerase: dmpI (ECTR2_1220).
  3-Oxoadipyl-CoA => Succinyl-CoA + Acetyl-CoA. Succinyl-CoA + Acetyl-CoA <=> CoA + 3-Oxoadipyl-CoA (R00829, EC 2.3.1.16). Catalysed by acetyl-CoA acyltransferase: ECTR2_191.
  3-Hydroxypimeloyl-CoA => 3-Oxopimeloyl-CoA. 3-Hydroxypimeloyl-CoA + NAD+ <=> 3-Oxopimeloyl-CoA + NADH + H+ (R05305, EC 1.1.1.35). Catalysed by 3-hydroxyacyl-CoA dehydrogenase: ECTR2_192.
  3-Oxopimeloyl-CoA => Glutaryl-CoA. 3-Oxopimeloyl-CoA + CoA <=> Glutaryl-CoA + Acetyl-CoA (R05586, EC 2.3.1.16). Catalysed by acetyl-CoA acyltransferase: ECTR2_191.
  Glutaryl-CoA => Crotonoyl-CoA. Glutaryl-CoA + Electron-transferring flavoprotein <=> Crotonoyl-CoA + Reduced electron-transferring flavoprotein + CO2 (R02488, EC 1.3.8.6). Catalysed by glutaryl-CoA dehydrogenase: ECTR2_193.
  Acetoacetyl-CoA => Acetyl-CoA. 2 Acetyl-CoA <=> CoA + Acetoacetyl-CoA (R00238, EC 2.3.1.16, 2.3.1.9). Catalysed by acetyl-CoA C-acetyltransferase: ECTR2_315, ECTR2_529; acetyl-CoA acyltransferase: ECTR2_191.
  3-Sulfocatechol => 2-Hydroxymuconate. 3-Sulfocatechol + Oxygen + H2O <=> 2-Hydroxymuconate + Sulfite (R07795, EC 1.13.11.2). Catalysed by catechol 2,3-dioxygenase: ECTR2_1050, ECTR2_2374.

## Compounds on the reference map, across all species
Pyruvate; Acetyl-CoA; Oxaloacetate; Acetaldehyde; Catechol; Succinyl-CoA; Phenol; 4-Hydroxybenzoate; Benzoate; 2,3-Dihydroxybenzoate; 3,4-Dihydroxybenzoate; Acetoacetyl-CoA; Benzoyl-CoA; Glutaryl-CoA; Hydroquinone; 3-Hydroxybenzoate; 2-Hydroxy-2,4-pentadienoate; 2,5-Dihydroxybenzoate; 2-Hydroxymuconate semialdehyde; 3-Oxoadipate; Crotonoyl-CoA; Pimeloyl-CoA; (S)-3-Hydroxybutanoyl-CoA; 3-Carboxy-cis,cis-muconate; 2-Carboxy-2,5-dihydro-5-oxofuran-2-acetate; Benzene; 2-Maleylacetate; 3-Oxoadipyl-CoA; Glutaconyl-1-CoA; cis,cis-Muconate; 2-Hydroxymuconate; 4-Methoxybenzoate; Benzene-1,2,4-triol; 4-Hydroxybenzoyl-CoA; gamma-Oxalocrotonate; 2-Oxo-2,3-dihydrofuran-5-acetate; 4-Hydroxy-2-oxopentanoate; 2-Pyrone-4,6-dicarboxylate; 3-Hydroxy-cis,cis-muconate; cis-1,2-Dihydrobenzene-1,2-diol; 4-Carboxy-4-hydroxy-2-oxoadipate; (1E,3E)-4-Hydroxybuta-1,3-diene-1,2,4-tricarboxylate; (1E)-4-Oxobut-1-ene-1,2,4-tricarboxylate; 3-Carboxy-2-hydroxymuconate semialdehyde; 4-Carboxy-2-hydroxymuconate semialdehyde; 3-Carboxy-2,5-dihydro-5-oxofuran-2-acetate; 2-Hydroxy-2-hydropyrone-4,6-dicarboxylate; Parapyruvate; 4-Methylene-2-oxoglutarate; (1R,6S)-1,6-Dihydroxycyclohexa-2,4-diene-1-carboxylate; Cyclohexa-1,5-diene-1-carbonyl-CoA; 2-Aminobenzenesulfonate; 3-Sulfocatechol; 3-Hydroxypimeloyl-CoA; 3-Oxopimeloyl-CoA; 6-Carboxyhex-2-enoyl-CoA; 6-Hydroxycyclohex-1-ene-1-carbonyl-CoA; Cyclohexa-2,5-diene-1-carbonyl-CoA; Cyclohexa-1,4-diene-1-carbonyl-CoA; Cyclohex-1-ene-1-carbonyl-CoA; 2-Hydroxycyclohexane-1-carbonyl-CoA; 2-Oxocyclohexane-1-carbonyl-CoA; 6-Oxocyclohex-1-ene-1-carbonyl-CoA; Cyclohexane-1-carboxylate; Cyclohexane-1-carbonyl-CoA; (S)-5-Oxo-2,5-dihydrofuran-2-acetate
